Cardiolipin Biosynthesis CL(a-13:0/i-14:0/18:2(9Z,11Z)/i-14:0) (SMP0045906, PW046812)

Organism: Homo sapiens
Category: Disease

Summary:
Cardiolipin (CL) is an important component of the inner mitochondrial membrane where it constitutes about 20% of the total lipid composition. It is essential for the optimal function of numerous enzymes that are involved in mitochondrial energy metabolism. (Wikipedia) Cardiolipin biosynthesis occurs mainly in the mitochondria, but there also exists an alternative synthesis route for CDP-diacylglycerol that takes place in the endoplasmic reticulum. This second route may supplement this pathway. All membrane-localized enzymes are coloured dark green in the image. First, dihydroxyacetone phosphate (or glycerone phosphate) from glycolysis is used by the cytosolic enzyme glycerol-3-phosphate dehydrogenase [NAD(+)] to synthesize sn-glycerol 3-phosphate. Second, the mitochondrial outer membrane enzyme glycerol-3-phosphate acyltransferase esterifies an acyl-group to the sn-1 position of sn-glycerol 3-phosphate to form 1-acyl-sn-glycerol 3-phosphate (lysophosphatidic acid or LPA). Third, the enzyme 1-acyl-sn-glycerol-3-phosphate acyltransferase converts LPA into phosphatidic acid (PA or 1,2-diacyl-sn-glycerol 3-phosphate) by esterifying an acyl-group to the sn-2 position of the glycerol backbone. PA is then transferred to the inner mitochondrial membrane to continue cardiolipin synthesis. Fourth, magnesium-dependent phosphatidate cytidylyltransferase catalyzes the conversion of PA into CDP-diacylglycerol. Fifth, CDP-diacylglycerol--glycerol-3-phosphate 3-phosphatidyltransferase synthesizes phosphatidylglycerophosphate (PGP). Sixth, phosphatidylglycerophosphatase and protein-tyrosine phosphatase dephosphorylates PGP to form phosphatidylglycerol (PG). Last, cardiolipin synthase catalyzes the synthesis of cardiolipin by transferring a phosphatidyl group from a second CDP-diacylglycerol to PG. It requires a divalent metal cation cofactor. Newly synthesized cardiolipins undergo remodeling, a process carried out by the enzyme tafazzin. A mutated tafazzin gene disrupts this post-synthetic remodeling and causes Barth syndrome (BTHS), an X-linked human disease (PMID: 16973164). BTHS patients seem to lack acyl specificity and consequently, many potential cardiolipin species can exist (PMID: 16226238).

Proteins:
Phosphatidate cytidylyltransferase 2 (CDS2, O95674); Cardiolipin synthase (CRLS1, Q9UJA2); CDP-diacylglycerol--glycerol-3-phosphate 3-phosphatidyltransferase, mitochondrial (PGS1, Q32NB8); Glycerol-3-phosphate acyltransferase 1, mitochondrial (GPAM, Q9HCL2); Glycerol-3-phosphate dehydrogenase [NAD(+)], cytoplasmic (GPD1, P21695); Phosphatidylglycerophosphatase and protein-tyrosine phosphatase 1 (PTPMT1, Q8WUK0); 1-acyl-sn-glycerol-3-phosphate acyltransferase epsilon (AGPAT5, Q9NUQ2)

Metabolites:
Anteisotridecanoyl-CoA; CDP-DG(18:2(9Z,11Z)/i-14:0); CDP-DG(a-13:0/i-14:0); CL(a-13:0/i-14:0/18:2(9Z,11Z)/i-14:0); Coenzyme A; Cytidine monophosphate; Cytidine triphosphate; Dihydroxyacetone phosphate; Glycerol 3-phosphate; Hydrogen Ion; Isotetradecanoyl-CoA; LPA(a-13:0/0:0); NAD; NADH; PA(a-13:0/i-14:0); PG(a-13:0/i-14:0); PGP(a-13:0/i-14:0); Phosphate; Pyrophosphate; Water

Reactions and transport:
1. NADH + Dihydroxyacetone phosphate + Hydrogen Ion => NAD + Glycerol 3-phosphate; catalyst: Glycerol-3-phosphate dehydrogenase [NAD(+)], cytoplasmic (GPD1)
2. Anteisotridecanoyl-CoA + Glycerol 3-phosphate => Coenzyme A + LPA(a-13:0/0:0); catalyst: Glycerol-3-phosphate acyltransferase 1, mitochondrial (GPAM)
3. LPA(a-13:0/0:0) + Isotetradecanoyl-CoA => Coenzyme A + PA(a-13:0/i-14:0); catalyst: 1-acyl-sn-glycerol-3-phosphate acyltransferase epsilon (AGPAT5)
4. Cytidine triphosphate + PA(a-13:0/i-14:0) => CDP-DG(a-13:0/i-14:0) + Pyrophosphate; catalyst: Phosphatidate cytidylyltransferase 2 (CDS2); EC 2.7.7.41
5. CDP-DG(a-13:0/i-14:0) + Glycerol 3-phosphate => Cytidine monophosphate + PGP(a-13:0/i-14:0); catalyst: CDP-diacylglycerol--glycerol-3-phosphate 3-phosphatidyltransferase, mitochondrial (PGS1); EC 2.7.8.5
6. Water + PGP(a-13:0/i-14:0) => PG(a-13:0/i-14:0) + Phosphate; catalyst: Phosphatidylglycerophosphatase and protein-tyrosine phosphatase 1 (PTPMT1)
7. CDP-DG(18:2(9Z,11Z)/i-14:0) + PG(a-13:0/i-14:0) => Cytidine monophosphate + CL(a-13:0/i-14:0/18:2(9Z,11Z)/i-14:0); catalyst: Cardiolipin synthase (CRLS1)

Linked pathways:
Glycolysis via Dihydroxyacetone phosphate

References:
PMID 16678169, PMID 21173190, PMID 22409430, PMID 18238778, PMID 16460752, PMID 24549054, PMID 7772607, PMID 14702039, PMID 17974005